bin22.fa_assembly.RAST.mdl (vicru93/Community-scale-metabolic-modelling-in-AD): genome-scale metabolic model of an organism or community that the file does not name
File bin22.fa_assembly.RAST.mdl.xml in the GitHub repository vicru93/Community-scale-metabolic-modelling-in-AD.

The model has 822 reactions, 842 metabolites and 756 genes. Metabolites by compartment: cytosol 744, extracellular space 98.
The model file names no subsystems; reactions are grouped by the subsystem or pathway that their identifiers have in BiGG, VMH, KEGG or MetaCyc, so a group may be only a fragment of its pathway.

Subsystems (reactions, genes):
- Exchange and demand reactions: 100, 0
- Reactions with no subsystem: 72, 171
- Transport: 61, 86
- Glycerophospholipid metabolism: 57, 5
- Purine metabolism: 50, 54
- Pyrimidine metabolism: 34, 31
- Porphyrin and chlorophyll metabolism: 26, 13
- Fatty acid biosynthesis: 20, 6
- Glycolysis / Gluconeogenesis: 15, 36
- Glycine, serine and threonine metabolism: 15, 27
- Transport, Inner Membrane: 13, 44
- Galactose metabolism: 12, 16
- Terpenoid backbone biosynthesis: 12, 8
- Amino sugar and nucleotide sugar metabolism: 12, 22
- Lipopolysaccharide biosynthesis: 12, 2
- Pantothenate and CoA biosynthesis: 11, 10
- Pentose and glucuronate interconversions: 11, 23
- Valine, leucine and isoleucine biosynthesis: 11, 22
- Starch and sucrose metabolism: 10, 16
- Arginine and proline metabolism: 10, 9
- Histidine metabolism: 10, 15
- Phenylalanine, tyrosine and tryptophan biosynthesis: 10, 15
- Cysteine and methionine metabolism: 10, 10
- Ubiquinone and other terpenoid-quinone biosynthesis: 10, 6
- Lysine biosynthesis: 10, 12
- Alanine, aspartate and glutamate metabolism: 9, 19
- Nicotinate and nicotinamide metabolism: 8, 13
- Pentose phosphate pathway: 8, 15
- Transport, extracellular: 8, 1
- Peptidoglycan biosynthesis: 7, 8
- Fructose and mannose metabolism: 7, 13
- Citrate cycle (TCA cycle): 7, 14
- Inorganic Ion Transport and Metabolism: 7, 13
- Fatty acid elongation: 7, 2
- Valine, leucine and isoleucine degradation: 6, 5
- Cofactor and Prosthetic Group Biosynthesis: 6, 6
- Alternate Carbon Metabolism: 5, 7
- One carbon pool by folate: 5, 3
- Pyruvate metabolism: 5, 14
- Propanoate metabolism: 5, 8
- Streptomycin biosynthesis: 4, 10
- Methane metabolism: 4, 4
- Cell Envelope Biosynthesis: 4, 5
- Glycerolipid metabolism: 4, 6
- Folate biosynthesis: 3, 8
- Fatty Acid Degradation: 3, 2
- Vitamin B6 metabolism: 3, 8
- Nitrogen metabolism: 3, 2
- D-Glutamine and D-glutamate metabolism: 3, 4
- D-Alanine metabolism: 3, 2
- Transport, Outer Membrane Porin: 3, 2
- superpathway of chorismate metabolism: 3, 0
- Amino Acid Metabolism: 2, 6
- Murein Recycling: 2, 2
- Cysteine Metabolism: 2, 4
- Inositol phosphate metabolism: 2, 2
- Phenylalanine metabolism: 2, 9
- Lipoic acid metabolism: 2, 2
- Murein Biosynthesis: 2, 2
- Tryptophan metabolism: 2, 2
- Glutathione metabolism: 2, 4
- Sulfur metabolism: 2, 2
- Nucleotide Salvage Pathway: 2, 2
- biotin biosynthesis I: 2, 3
- Transport, Mitochondrial: 2, 0
- Riboflavin metabolism: 2, 0
- Biosynthesis of siderophore group nonribosomal peptides: 1, 2
- Peptidoglycan Metabolism: 1, 4
- Synthesis and degradation of ketone bodies: 1, 2
- Purine and Pyrimidine Biosynthesis: 1, 2
- Oxidoreduction of electron transfer metabolites: 1, 4
- Glyoxylate and dicarboxylate metabolism: 1, 2
- rubber biosynthesis: 1, 4
- Butanoate metabolism: 1, 2
- glycerol degradation V: 1, 1
- heterolactic fermentation: 1, 4
- Tyrosine metabolism: 1, 2
- Citric Acid Cycle: 1, 4
- Thiamine metabolism: 1, 2
- Transport, Peroxisomal: 1, 2
- Selenocompound metabolism: 1, 1
- 9-decynoate biosynthesis: 1, 2
- muropeptide degradation: 1, 2
- sedoheptulose bisphosphate bypass: 1, 2
- enterobacterial common antigen biosynthesis: 1, 2
- Benzoate degradation: 1, 2
- Transport, Vacuolar: 1, 2
- Sphingolipid metabolism: 1, 2
- superpathway of branched chain amino acid biosynthesis: 1, 2
- ATP biosynthesis: 1, 6
- UDP-N-acetyl-beta-L-fucosamine biosynthesis: 1, 2
- glycogen degradation I: 1, 2
- thiazole component of thiamine diphosphate biosynthesis I: 1, 5
- Transport, Nuclear: 1, 0
- Lysine degradation: 1, 0
- aminopropanol phosphate biosynthesis II: 1, 0
- L-lysine degradation VII: 1, 0
- superpathway of (Kdo)2-lipid A biosynthesis: 1, 0
- Threonine and Lysine Metabolism: 1, 0
- L-lysine biosynthesis I: 1, 0
- Teichoic acid biosynthesis: 1, 0
- Oxidative Phosphorylation: 1, 0
- Fatty Acid Metabolism: 1, 0
- Fatty acid synthesis: 1, 0
- ophiobolin F biosynthesis: 1, 0
- Quinone Biosynthesis: 1, 0

Biomass reaction GramNegativeBiomass: 0.0121667 DNA + 0.544167 Protein + 0.191167 mRNA + 0.00160004 CoA + 0.00160004 ACP + 0.00160004 NAD + 0.00160004 NADP + 0.00160004 K+ + 0.00160004 Mg + 0.00160004 fe3 + 0.00160004 Ca2+ + 0.00160004 Cl- + 0.00160004 Co2+ + 0.00160004 Cu2+ + 0.00160004 FAD + 0.00160004 Fe2+ + 0.00160004 Mn2+ + 0.00160004 Sulfate + 0.00160004 Zn2+ + 0.00160004 Pyridoxal phosphate + 0.00160004 Riboflavin + 0.00160004 S-Adenosyl-L-methionine + 0.00160004 10-Formyltetrahydrofolate + 0.00160004 Tetrahydrofolate + 0.00160004 5-Methyltetrahydrofolate + 0.00160004 GSH + 0.00160004 Heme + 0.00160004 Siroheme + 0.00160004 Spermidine + 0.00160004 Putrescine + 0.00160004 TPP + 0.00160004 Ubiquinone-8 + 0.00160004 2-Demethylmenaquinone 8 + 0.00160004 Menaquinone 8 + 0.00160004 Calomide + 0.0248035 Stearoylcardiolipin (B. subtilis) + 0.0248035 Phosphatidylglycerol dioctadecanoyl + 0.0248035 phosphatidylethanolamine dioctadecanoyl + 0.0320793 Lauroyl-KDO2-lipid IV(A) + 0.0320793 Bactoprenyl diphosphate + 0.0320793 Peptidoglycan polymer (n subunits) + 40 ATP + 40 H2O => 0.00160004 apo-ACP + 39.9984 Phosphate + 0.00160004 Dimethylbenzimidazole + 0.00160004 Cobinamide + 0.0320793 Peptidoglycan polymer (n-1 subunits) + 40 ADP + 40 H+ + Biomass